pcyn (Chenmengpin/computational-biology): Ubiquinone Biosynthesis
Organism: an organism or community that the file does not name
11 reactions and 8 genes.

reaction | equation | compartment | EC | gene rule | PMID
HBZOPTm: Hydroxybenzoateoctaprenyltransferase,mitochondrial | 4-Hydroxybenzoate + all-trans-Octaprenyldiphosphate => 3-Octaprenyl-4-hydroxybenzoate + Diphosphate | mitochondrion | - | PCYB_114900 | -
OPHBDCm: Octaprenyl-hydroxybenzoatedecarboxylase(mitochondrial) | 3-Octaprenyl-4-hydroxybenzoate + H+ => 2-Octaprenylphenol + CO2 | mitochondrion | - | - | -
OPHHXxm: 2-Octaprenylphenolhydroxylase(NADH,mitochondrial) | 2-Octaprenylphenol + H+ + Nicotinamideadeninedinucleotide-reduced + O2 => 2-Octaprenyl-6-hydroxyphenol + H2O + Nicotinamideadeninedinucleotide | mitochondrion | - | - | -
OHPHMm: 2-octaprenyl-6-hydroxyphenolmethylase(mitochondrial) | 2-Octaprenyl-6-hydroxyphenol + S-Adenosyl-L-methionine => 2-Octaprenyl-6-methoxyphenol + S-Adenosyl-L-homocysteine + H+ | mitochondrion | - | PCYB_032810 or PCYB_072420 | -
OMPHHXxm: 2-octaprenyl-6-methoxyphenolhydroxylase(NADH,mitochondrial) | 2-Octaprenyl-6-methoxyphenol + H+ + Nicotinamideadeninedinucleotide-reduced + O2 => 2-Octaprenyl-6-methoxy-1,4-benzoquinol + H2O + Nicotinamideadeninedinucleotide | mitochondrion | - | PCYB_143300 | -
OMBZLMm: 2-Octaprenyl-6-methoxy-benzoquinolmethylase,mitochondrial | 2-Octaprenyl-6-methoxy-1,4-benzoquinol + S-Adenosyl-L-methionine => 2-Octaprenyl-3-methyl-6-methoxy-1,4-benzoquinol + S-Adenosyl-L-homocysteine + H+ | mitochondrion | - | PCYB_042530 or PCYB_031480 or (PCYB_031700 or PCYB_126000) | -
OMMBLHXxm: 2-Octaprenyl-3-methyl-6-methoxy-1,4-benzoquinolhydroxylase(NADH,mitochondrial) | 2-Octaprenyl-3-methyl-6-methoxy-1,4-benzoquinol + H+ + Nicotinamideadeninedinucleotide-reduced + O2 => 2-Octaprenyl-3-methyl-5-hydroxy-6-methoxy-1,4-benzoquinol + H2O + Nicotinamideadeninedinucleotide | mitochondrion | - | - | -
DMQMTm: 3-Dimethylubiquinonol3-methyltransferase(mitochondrial) | 2-Octaprenyl-3-methyl-5-hydroxy-6-methoxy-1,4-benzoquinol + S-Adenosyl-L-methionine => S-Adenosyl-L-homocysteine + H+ + Ubiquinol-8 | mitochondrion | - | PCYB_032810 or PCYB_072420 | -
OMMBLHXym: 2-Octaprenyl-3-methyl-6-methoxy-1,4-benzoquinolhydroxylase(NADPH,mitochondrial) | 2-Octaprenyl-3-methyl-6-methoxy-1,4-benzoquinol + H+ + Nicotinamideadeninedinucleotidephosphate-reduced + O2 => 2-Octaprenyl-3-methyl-5-hydroxy-6-methoxy-1,4-benzoquinol + H2O + Nicotinamideadeninedinucleotidephosphate | mitochondrion | - | - | -
OMPHHXym: 2-octaprenyl-6-methoxyphenolhydroxylase(NADPH,mitochondrial) | 2-Octaprenyl-6-methoxyphenol + H+ + Nicotinamideadeninedinucleotidephosphate-reduced + O2 => 2-Octaprenyl-6-methoxy-1,4-benzoquinol + H2O + Nicotinamideadeninedinucleotidephosphate | mitochondrion | - | PCYB_143300 | -
OPHHXym: 2-Octaprenylphenolhydroxylase(NADPH,mitochondrial) | 2-Octaprenylphenol + H+ + Nicotinamideadeninedinucleotidephosphate-reduced + O2 => 2-Octaprenyl-6-hydroxyphenol + H2O + Nicotinamideadeninedinucleotidephosphate | mitochondrion | - | - | -